A KEGG organism pathway
Organism: Salmonella enterica subsp. enterica serovar Typhi Ty21a (Prokaryotes > Bacteria > Enterobacteria > Salmonella)
Projected from a reference pathway through KEGG orthologs, so not all of it need apply to this organism.

Reactions:
- D-Glucose 1-phosphate => dTDP-glucose. dTTP + D-Glucose 1-phosphate <=> Diphosphate + dTDP-glucose (R02328, EC 2.7.7.24). Catalysed by glucose-1-phosphate thymidylyltransferase: TY21A_03940, TY21A_17075.
- dTDP-glucose => dTDP-4-oxo-6-deoxy-D-glucose. dTDP-glucose <=> dTDP-4-oxo-6-deoxy-D-glucose + H2O (R06513, EC 4.2.1.46). Catalysed by dTDP-glucose 4,6-dehydratase: TY21A_03930, TY21A_17080.

This pathway is Acarbose and validamycin biosynthesis - Salmonella enterica subsp. enterica serovar Typhi Ty21a.
KEGG pathway sent00525
Class: Metabolism > Biosynthesis of other secondary metabolites
